One subsystem of 121114_Recon2betaRecon (opencobra/cobratoolbox), a genome-scale metabolic model of Homo sapiens: 20 reactions and 26 genes.

- ATP(4-) + (R)-Pantothenate => ADP + H+ + D-4'-Phosphopantothenate in the cytosol. pantothenate kinase (EC 2.7.1.33), encoded by (PANK3) or (PANK2) or (PANK1) or (PANK1) or (PANK2) or (PANK1) or (PANK2) or (PANK2) or (PANK4).
- ATP(4-) + L-cysteine + D-4'-Phosphopantothenate => H+ + AMP + Diphosphate + N-((R)-4-Phosphopantothenoyl)-L-cysteine in the cytosol. phosphopantothenate-cysteine ligase (EC 6.3.2, 6.3.2.5), encoded by PPCS.
- H+ + N-((R)-4-Phosphopantothenoyl)-L-cysteine => CO2 + Pantetheine 4'-phosphate in the cytosol. phosphopantothenoylcysteine decarboxylase (EC 4.1.1.36), encoded by PPCDC. PMID 11923312.
- ATP(4-) + H+ + Pantetheine 4'-phosphate <=> Diphosphate + Dephospho-CoA in the cytosol. Phosphopantetheine adenylyltransferase (EC 2.7.7.3), encoded by COASY.
- ATP(4-) + Dephospho-CoA => ADP + H+ + CoA in the cytosol. dephospho-CoA kinase (EC 2.7.1.24), encoded by COASY.
- H2O + Dephospho-CoA <=> 2 H+ + AMP + Pantetheine 4'-phosphate in the cytosol. Dephospho-CoA nucleotidohydrolase Pantothenate and CoA biosynthesis EC:3.6.1.9, encoded by (ALDH1A3) or (ALDH3A1) or (ALDH3B1) or (ALDH3B2) or (U37519.1). PMID 11579996, 11946484.
- ATP(4-) + pantetheine <=> ADP + H+ + Pantetheine 4'-phosphate in the cytosol. ATP:pantothenate 4-phosphotransferase Pantothenate and CoA biosynthesis EC:2.7.1.33, encoded by SGPL1. PMID 13163064, 15105273, 15659606.
- L-cysteine + CTP + D-4'-Phosphopantothenate => H+ + Diphosphate + CMP + N-((R)-4-Phosphopantothenoyl)-L-cysteine in the cytosol. (R)-4-Phosphopantothenate:L-cysteine ligase EC:6.3.2.5, encoded by (GLA) or (RPL36A). PMID 11923312, 12906824, 15893380.
- ATP(4-) + (R)-Pantothenate => H+ + ADP + (R)-4'-phosphopantothenate(3-) in the mitochondrion. pantothenate kinase (mitochondrial) (EC 2.7.1.33), encoded by PANK2. PMID 11479594, 11923312, 12554685. IT based on In Hoertnagel et al, 2003, Human Mol. genetics, 12(3), 321-327,
- ATP(4-) + pantetheine <=> H+ + ADP + pantetheine 4'-phosphate(2-) in the mitochondrion. ATP:pantothenate 4-phosphotransferase Pantothenate and CoA biosynthesis EC:2.7.1.33, encoded by (ADO) or (AV713053.1). PMID 13163064, 15105273, 15659606.
- H+ + ATP(4-) + pantetheine 4'-phosphate(2-) => Diphosphate + 3'-dephospho-CoA(2-) in the mitochondrion. ATP:pantetheine-4-phosphate adenylyltransferase Pantothenate and CoA biosynthesis EC:2.7.7.3, encoded by (ALDH1A3) or (ALDH3A1) or (ALDH3B1) or (ALDH3B2) or (U37519.1). PMID 11923312, 11994049, 13163064, 15893380.
- ATP(4-) + 3'-dephospho-CoA(2-) => H+ + CoA + ADP in the mitochondrion. ATP:dephospho-CoA 3-phosphotransferase Pantothenate and CoA biosynthesis EC:2.7.1.24, encoded by (AV717590.1) or (ENTPD1) or (ENTPD3) or (ENTPD8). PMID 11923312, 11994049, 13163064, 15893380.
- H+ + N-[(R)-4-phosphonatopantothenoyl]-L-cysteinate(3-) <=> CO2 + pantetheine 4'-phosphate(2-) in the mitochondrion. N-[(R)-4-Phosphopantothenoyl]-L-cysteine carboxy-lyase Pantothenate and CoA biosynthesis EC:4.1.1.36, no gene assigned. PMID 11923312, 13630913, 15893380, 4459135, 6061681.
- pantetheine 4'-phosphate(2-) + mitoApo-ACP => H2O + mitoACP in the mitochondrion. [Acyl-carrier-protein] 4-pantetheine-phosphohydrolase Pantothenate and CoA biosynthesis EC:3.1.4.14, no gene assigned. PMID 5553404, 5671058.
- H+ + N-[(R)-pantothenoyl]-L-cysteinate <=> CO2 + pantetheine in the cytosol. N-((R)-Pantothenoyl)-L-cysteine carboxy-lyase Pantothenate and CoA biosynthesis EC:4.1.1.30, encoded by (AD000092.1) or (GCDH). PMID 13163064.
- H2O + 3-hydroxypropanoyl-CoA(4-) => H+ + CoA + 3-hydroxypropionate in the mitochondrion. 3-hydroxyisobutyryl-CoA hydrolase beta-Alanine metabolism / Propanoate metabolism EC:3.1.2.4, encoded by SLC25A1. PMID 10989434, 8188708, 8824301.
- H2O + Dephospho-CoA => 2 H+ + AMP + Pantetheine 4'-phosphate in the extracellular space. Pyrophasphatase (dephospho-CoA, extracellular) (EC 3.6.1.9), no gene assigned.
- H2O + Pantetheine 4'-phosphate => phosphate + pantetheine in the extracellular space. Phosphatase, Extracellular (EC 3.1.3.-), no gene assigned.
- H2O + acyl carrier protein => Pantetheine 4'-phosphate + Apo-ACP in the cytosol. [Acyl-carrier-protein] 4-pantetheine-phosphohydrolase Pantothenate and CoA biosynthesis EC:3.1.4.14, encoded by (AI493054.1) or (GLYCTK). PMID 220505, 5671058.
- CoA + Apo-ACP => adenosine 3',5'-bismonophosphate(4-) + acyl carrier protein in the cytosol. CoA:apo-[acyl-carrier-protein] pantetheinephosphotransferase Pantothenate and CoA biosynthesis EC:2.7.8.7, encoded by (AI493054.1) or (GLYCTK). PMID 12815048, 4561013.

Subsystem: CoA synthesis